One subsystem of BiGGr 511693_15, a genome-scale metabolic model of Escherichia coli BL21 (genome 511693.15): 7 reactions and 10 genes.
The model file names no subsystems; reactions are grouped by the subsystem or pathway that their identifiers have in BiGG, VMH, KEGG or MetaCyc, so a group may be only a fragment of its pathway.

1. Isocitrate lyase, EC 4.1.3.1
   isocitrate(3-) -> glyoxylate + succinate(2-)  (cytosol)
   Genes: HBIDNICO_03913

2. malate synthase, EC 2.3.3.9
   acetyl-CoA(4-) + glyoxylate + H2O -> coenzyme A(4-) + hydron + (S)-malate(2-)  (cytosol)
   Genes: HBIDNICO_03912 or HBIDNICO_02828
   Rhea 18181

3. malic enzyme (NAD), EC 1.1.1.38, 1.1.1.39
   (S)-malate(2-) + NAD(1-) -> CO2 + NADH(2-) + pyruvate  (cytosol)
   Genes: HBIDNICO_01432
   Rhea 12653

4. malic enzyme (NADP), EC 1.1.1.40
   (S)-malate(2-) + NADP(3-) -> CO2 + NADPH(4-) + pyruvate  (cytosol)
   Genes: HBIDNICO_02325
   Rhea 18253

5. inorganic triphosphatase, EC 3.6.1.25
   H2O + triphosphate(4-) -> hydron + phosphate + diphosphate(3-)  (cytosol)
   Genes: HBIDNICO_02367 or HBIDNICO_02582 or HBIDNICO_02907
   Rhea 14157

6. phosphoenolpyruvate carboxykinase, EC 4.1.1.49
   ATP(4-) + oxaloacetate(2-) -> ADP(3-) + CO2 + phosphonatoenolpyruvate  (cytosol)
   Genes: HBIDNICO_03250
   Rhea 18617

7. phosphoenolpyruvate carboxylase, EC 4.1.1.31
   CO2 + H2O + phosphonatoenolpyruvate -> hydron + oxaloacetate(2-) + phosphate  (cytosol)
   Genes: HBIDNICO_03854

Genes: HBIDNICO_03250, HBIDNICO_01432, HBIDNICO_03913, HBIDNICO_03854, HBIDNICO_03912, HBIDNICO_02828, HBIDNICO_02325, HBIDNICO_02367, HBIDNICO_02582, HBIDNICO_02907

Subsystem: Anaplerotic Reactions